Cardiolipin Biosynthesis CL(14:0/18:4(6Z,9Z,12Z,15Z)/22:5(7Z,10Z,13Z,16Z,19Z)/18:0) (SMP0201454, PW203147)

Organism: Homo sapiens
Category: Metabolic

Summary
Cardiolipin (CL) is an important component of the inner mitochondrial membrane where it constitutes about 20% of the total lipid composition. It is essential for the optimal function of numerous enzymes that are involved in mitochondrial energy metabolism (Wikipedia). Cardiolipin biosynthesis occurs mainly in the mitochondria, but there also exists an alternative synthesis route for CDP-diacylglycerol that takes place in the endoplasmic reticulum. This second route may supplement this pathway. All membrane-localized enzymes are coloured dark green in the image. First, dihydroxyacetone phosphate (or glycerone phosphate) from glycolysis is used by the cytosolic enzyme glycerol-3-phosphate dehydrogenase [NAD(+)] to synthesize sn-glycerol 3-phosphate. Second, the mitochondrial outer membrane enzyme glycerol-3-phosphate acyltransferase esterifies an acyl-group to the sn-1 position of sn-glycerol 3-phosphate to form 1-acyl-sn-glycerol 3-phosphate (lysophosphatidic acid or LPA). Third, the enzyme 1-acyl-sn-glycerol-3-phosphate acyltransferase converts LPA into phosphatidic acid (PA or 1,2-diacyl-sn-glycerol 3-phosphate) by esterifying an acyl-group to the sn-2 position of the glycerol backbone. PA is then transferred to the inner mitochondrial membrane to continue cardiolipin synthesis. Fourth, magnesium-dependent phosphatidate cytidylyltransferase catalyzes the conversion of PA into CDP-diacylglycerol. Fifth, CDP-diacylglycerol--glycerol-3-phosphate 3-phosphatidyltransferase synthesizes phosphatidylglycerophosphate (PGP). Sixth, phosphatidylglycerophosphatase and protein-tyrosine phosphatase dephosphorylates PGP to form phosphatidylglycerol (PG). Last, cardiolipin synthase catalyzes the synthesis of cardiolipin by transferring a phosphatidyl group from a second CDP-diacylglycerol to PG. It requires a divalent metal cation cofactor.

Proteins
Glycerol-3-phosphate dehydrogenase [NAD(+)], cytoplasmic (GPD1, P21695); 1-Acyl-sn-glycerol-3-phosphate acyltransferase epsilon (AGPAT5, Q9NUQ2); Phosphatidate cytidylyltransferase 2 (CDS2, O95674); CDP-diacylglycerol--glycerol-3-phosphate 3-phosphatidyltransferase, mitochondrial (PGS1, Q32NB8); Phosphatidylglycerophosphatase and protein-tyrosine phosphatase 1 (PTPMT1, Q8WUK0); Cardiolipin synthase (CRLS1, Q9UJA2); Glycerol-3-phosphate acyltransferase

Genes in the diagram
GPAM

Metabolites
CDP-DG(22:5(7Z,10Z,13Z,16Z,19Z)/18:0); Coenzyme A; Cytidine monophosphate; Cytidine triphosphate; Dihydroxyacetone phosphate; Glycerol 3-phosphate; Hydrogen Ion; LysoPA(14:0/0:0); NAD; NADH; PA(14:0/18:4(6Z,9Z,12Z,15Z)); PG(16:0/16:0); Phosphate; Pyrophosphate; Stearidonoyl-CoA; Tetradecanoyl-CoA ; Water

Reactions among these elements
1. Dihydroxyacetone phosphate + NADH => Glycerol 3-phosphate + NAD; catalyst: Glycerol-3-phosphate dehydrogenase [NAD(+)], cytoplasmic (GPD1)
2. Tetradecanoyl-CoA  + Glycerol 3-phosphate => Coenzyme A + LysoPA(14:0/0:0); catalyst: Glycerol-3-phosphate acyltransferase (GPAM), glycerol-3-phosphate acyltransferase
3. LysoPA(14:0/0:0) + Stearidonoyl-CoA => Coenzyme A + PA(14:0/18:4(6Z,9Z,12Z,15Z)); catalyst: 1-Acyl-sn-glycerol-3-phosphate acyltransferase epsilon

References
PMID 16678169, PMID 21173190, PMID 22409430, PMID 16460752, PMID 24549054, PMID 7772607, PMID 14702039, PMID 17974005